# Pentose and glucuronate interconversions - Rhodococcus sp. 11-3
KEGG pathway rhou00040
Organism: Rhodococcus sp. 11-3 (Prokaryotes > Bacteria > Actinomycetota > Rhodococcus)
Genes are placed on KEGG's reference pathway by orthology. The organism may not use every step.
Only part of this genome's gene assignments is listed here.
Class: Metabolism > Carbohydrate metabolism

## Reactions
  D-Xylulose <=> D-Xylulose 5-phosphate. ATP + D-Xylulose <=> ADP + D-Xylulose 5-phosphate (R01639, EC 2.7.1.17). Catalysed by xylulokinase: xylB (KZJ41_08630).
  2,5-Dioxopentanoate => 2-Oxoglutarate. 2,5-Dioxopentanoate + NAD+ + H2O <=> 2-Oxoglutarate + NADH + H+ (R11768, EC 1.2.1.-). Catalysed by alpha-ketoglutaric semialdehyde dehydrogenase: KZJ41_27735.
  D-Ribulose 5-phosphate <=> D-Xylulose 5-phosphate (R01529, EC 5.1.3.1). Catalysed by ribulose-phosphate 3-epimerase: rpe (KZJ41_07125), rpe (KZJ41_14215).
